akk_GCF_018847155.1 (Zhangjyfree/fast-mic-manuscript): sulfate activation for sulfonation
Organism: an organism or community that the file does not name
4 reactions and 2 genes.

1. ATP:sulfate adenylyltransferase, EC 2.7.7.4
   ATP + Sulfate <-> PPi + APS  (cytosol)
   Genes: NZ_CP072024_1_407 and NZ_CP072024_1_408

2. ATP:adenylylsulfate 3'-phosphotransferase, EC 2.7.1.25
   ATP + APS -> H+ + ADP + 3-phosphoadenylylsulfate  (cytosol)
   Genes: NZ_CP072024_1_408

3. ATP:selenate adenylyltransferase, EC 2.7.7.4
   ATP + Selenate -> PPi + H+ + Adenylylselenate  (cytosol)
   Genes: NZ_CP072024_1_407 and NZ_CP072024_1_408

4. ATP:adenylylsulfate 3'-phosphotransferase, EC 2.7.1.25
   ATP + Adenylylselenate -> H+ + ADP + 3'-Phosphoadenylylselenate  (cytosol)
   Genes: NZ_CP072024_1_408

Genes: NZ_CP072024_1_408, NZ_CP072024_1_407